One subsystem of Automatically generated model for Zebrafish-Full-dko - Zebrafish-Full-dko (SimonLammmm/ad-pd-retinoid), a genome-scale metabolic model of an organism or community that the file does not name: 158 reactions.
The model file names no subsystems; reactions are grouped by the subsystem or pathway that their identifiers have in BiGG, VMH, KEGG or MetaCyc, so a group may be only a fragment of its pathway.

1. Ca2+-transporting ATPase [plasma membrane], EC 3.6.3.8
   H2O [cytoplasm] + ATP [cytoplasm] + Calcium [cytoplasm] → ADP [cytoplasm] + Phosphate [cytoplasm] + Calcium [extracellular space]

2. Oxygen transport via diffusion
   O2 [extracellular space] → O2 [cytoplasm]

3. 5-hydroxy-L-tryptophan secretion via secretory vesicle (ATP driven)
   2 H2O [cytoplasm] + 2 ATP [cytoplasm] + 3 5htrp c [cytoplasm] → 2 ADP [cytoplasm] + 2 Phosphate [cytoplasm] + 2 H+ [cytoplasm] + 3 5htrp c [extracellular space]

4. Acetylcholine secretion via secretory vesicle (ATP driven)
   2 H2O [cytoplasm] + 2 ATP [cytoplasm] + 3 Ach c [cytoplasm] → 2 ADP [cytoplasm] + 2 Phosphate [cytoplasm] + 2 H+ [cytoplasm] + 3 Ach c [extracellular space]

5. adenosine facilated transport in cytosol
   Adenosine [extracellular space] ⇌ Adenosine [cytoplasm]

6. Adrenaline secretion via secretory vesicle (ATP driven)
   2 H2O [cytoplasm] + 2 ATP [cytoplasm] + 3 Adrnl c [cytoplasm] → 2 ADP [cytoplasm] + 2 Phosphate [cytoplasm] + 2 H+ [cytoplasm] + 3 Adrnl c [extracellular space]

7. glucuronidated compound transport
   H2O [cytoplasm] + ATP [cytoplasm] + Ahandrostanglc c [cytoplasm] → ADP [cytoplasm] + Phosphate [cytoplasm] + H+ [cytoplasm] + Ahandrostanglc c [extracellular space]

8. glucuronidated compound transport
   H2O [cytoplasm] + ATP [cytoplasm] + Andrstrnglc c [cytoplasm] → ADP [cytoplasm] + Phosphate [cytoplasm] + H+ [cytoplasm] + Andrstrnglc c [extracellular space]

9. L-arginine transport in via sodium symport
   L-Arginine [extracellular space] + Sodium [extracellular space] → L-Arginine [cytoplasm] + Sodium [cytoplasm]

10. L-ascorbate transport via proton symport
   L-Ascorbate [extracellular space] + Sodium [extracellular space] ⇌ L-Ascorbate [cytoplasm] + Sodium [cytoplasm]

11. B-alanine secretion via secretory vesicle (ATP driven)
   H2O [cytoplasm] + ATP [cytoplasm] + 3 Beta-Alanine [cytoplasm] → ADP [cytoplasm] + Phosphate [cytoplasm] + H+ [cytoplasm] + 3 Beta-Alanine [extracellular space]

12. Biotin reversible transport via proton symport
   H+ [extracellular space] + Biotin [extracellular space] ⇌ H+ [cytoplasm] + Biotin [cytoplasm]

13. Biotin uptake (antiport)
   H+ [cytoplasm] + Biotin [extracellular space] → H+ [extracellular space] + Biotin [cytoplasm]

14. cAMP transport (ATP-dependent)
   H2O [cytoplasm] + ATP [cytoplasm] + CAMP [cytoplasm] → ADP [cytoplasm] + Phosphate [cytoplasm] + H+ [cytoplasm] + CAMP [extracellular space]

15. cGMP transport (ATP-dependent)
   H2O [cytoplasm] + ATP [cytoplasm] + 3',5'-Cyclic GMP [cytoplasm] → ADP [cytoplasm] + Phosphate [cytoplasm] + H+ [cytoplasm] + 3',5'-Cyclic GMP [extracellular space]

16. choline, sodium cotransport
   Choline [extracellular space] + Sodium [extracellular space] ⇌ Choline [cytoplasm] + Sodium [cytoplasm]

17. Choline uniport
   Choline [extracellular space] ⇌ Choline [cytoplasm]

18. citrate transport via sodium symport
   Citrate [extracellular space] + 2 Sodium [extracellular space] ⇌ Citrate [cytoplasm] + 2 Sodium [cytoplasm]

19. citrate transport via sodium symport
   Citrate [extracellular space] + 4 Sodium [extracellular space] ⇌ Citrate [cytoplasm] + 4 Sodium [cytoplasm]

20. L-carnitine outward transport (H+ antiport)
   H+ [extracellular space] + L-Carnitine [cytoplasm] → H+ [cytoplasm] + L-Carnitine [extracellular space]

21. cytidine facilated transport in cytosol
   Cytidine [extracellular space] ⇌ Cytidine [cytoplasm]

22. dehydroascorbate transport (uniport)
   Dhdascb c [extracellular space] ⇌ Dhdascb c [cytoplasm]

23. glucuronidated compound transport
   H2O [cytoplasm] + ATP [cytoplasm] + Estriolglc c [cytoplasm] → ADP [cytoplasm] + Phosphate [cytoplasm] + H+ [cytoplasm] + Estriolglc c [extracellular space]

24. Iron  II  transport
   Fe2+ [extracellular space] → Fe2+ [cytoplasm]

25. D-fructose transport in via uniport
   D-Fructose [extracellular space] ⇌ D-Fructose [cytoplasm]

26. D-fructose transport via sodium cotransport
   D-Fructose [extracellular space] + Sodium [extracellular space] ⇌ D-Fructose [cytoplasm] + Sodium [cytoplasm]

27. galactose transport (uniport)
   D-Galactose [extracellular space] ⇌ D-Galactose [cytoplasm]

28. galactose transport via sodium symport
   D-Galactose [extracellular space] + Sodium [extracellular space] ⇌ D-Galactose [cytoplasm] + Sodium [cytoplasm]

29. glucosamine transport (uniport)
   D-Glucosamine [extracellular space] ⇌ D-Glucosamine [cytoplasm]

30. D-glucose transport in via proton symport (1:1)
   D-glucose [extracellular space] + H+ [extracellular space] ⇌ D-glucose [cytoplasm] + H+ [cytoplasm]

31. glucose transport via sodium symport
   D-glucose [extracellular space] + Sodium [extracellular space] ⇌ D-glucose [cytoplasm] + Sodium [cytoplasm]

32. guanosine facilated transport in cytosol
   Guanosine [extracellular space] ⇌ Guanosine [cytoplasm]

33. L-histidine transport in via sodium symport
   L-Histidine [extracellular space] + Sodium [extracellular space] → L-histidine [cytoplasm] + Sodium [cytoplasm]

34. Histidine transport (Na, H coupled)
   H+ [cytoplasm] + L-Histidine [extracellular space] + 2 Sodium [extracellular space] ⇌ H+ [extracellular space] + L-histidine [cytoplasm] + 2 Sodium [cytoplasm]

35. L-isoleucine transport in via sodium symport
   L-Isoleucine [extracellular space] + Sodium [extracellular space] → L-Isoleucine [cytoplasm] + Sodium [cytoplasm]

36. L-isoleucine transport via diffusion (extracellular to cytosol)
   L-Isoleucine [extracellular space] ⇌ L-Isoleucine [cytoplasm]

37. inositol transport in via proton symport
   H+ [extracellular space] + Myo-Inositol [extracellular space] ⇌ H+ [cytoplasm] + Myo-Inositol [cytoplasm]

38. inositol transport via sodium symport
   Myo-Inositol [extracellular space] + Sodium [extracellular space] ⇌ Myo-Inositol [cytoplasm] + Sodium [cytoplasm]

39. inositol transport via sodium symport
   Myo-Inositol [extracellular space] + 2 Sodium [extracellular space] ⇌ Myo-Inositol [cytoplasm] + 2 Sodium [cytoplasm]

40. Inosine transport (diffusion)
   Inosine [extracellular space] ⇌ Inosine [cytoplasm]

41. L-lactate reversible transport via proton symport
   H+ [extracellular space] + L-Lactate [extracellular space] ⇌ H+ [cytoplasm] + L-Lactate [cytoplasm]

42. maltose transport (uniport)
   Maltose [extracellular space] ⇌ Maltose [cytoplasm]

43. mannose transport (uniport)
   D-Mannose [extracellular space] ⇌ D-Mannose [cytoplasm]

44. D-mannose transport via sodium cotransport
   D-Mannose [extracellular space] + Sodium [extracellular space] ⇌ D-Mannose [cytoplasm] + Sodium [cytoplasm]

45. L-methionine transport in via sodium symport
   L-Methionine [extracellular space] + Sodium [extracellular space] → L-Methionine [cytoplasm] + Sodium [cytoplasm]

46. L-methionine transport via diffusion (extracellular to cytosol)
   L-Methionine [extracellular space] ⇌ L-Methionine [cytoplasm]

47. sodium transport (uniport)
   Sodium [extracellular space] ⇌ Sodium [cytoplasm]

48. sodium proton antiporter (H:NA is 1:1)
   H+ [extracellular space] + Sodium [cytoplasm] ⇌ H+ [cytoplasm] + Sodium [extracellular space]

49. heme transport
   Protoheme [extracellular space] → Protoheme [cytoplasm]

50. L-phenylalanine transport in via sodium symport
   L-Phenylalanine [extracellular space] + Sodium [extracellular space] → L-Phenylalanine [cytoplasm] + Sodium [cytoplasm]

51. L-phenylalanine transport via diffusion (extracellular to cytosol)
   L-Phenylalanine [extracellular space] ⇌ L-Phenylalanine [cytoplasm]

52. phosphate transport in/out via Na+ symporter
   Phosphate [extracellular space] + 1.5 Sodium [extracellular space] ⇌ Phosphate [cytoplasm] + 1.5 Sodium [cytoplasm]

53. L-proline reversible transport via proton symport
   H+ [extracellular space] + L-Proline [extracellular space] ⇌ H+ [cytoplasm] + L-Proline [cytoplasm]

54. Na+/Proline-L symporter
   L-Proline [extracellular space] + Sodium [extracellular space] → L-Proline [cytoplasm] + Sodium [cytoplasm]

55. sulfate transport via sodium symport
   Sulfate [extracellular space] + 2 Sodium [extracellular space] ⇌ Sulfate [cytoplasm] + 2 Sodium [cytoplasm]

56. sulfate transport via sodium symport (3:1)
   Sulfate [extracellular space] + 3 Sodium [extracellular space] ⇌ Sulfate [cytoplasm] + 3 Sodium [cytoplasm]

57. sphingosine-1-phosphate transport
   Sphs1p c [cytoplasm] ⇌ Sphs1p c [extracellular space]

58. succinate transport via sodium symport
   Succinate [extracellular space] + 2 Sodium [extracellular space] ⇌ Succinate [cytoplasm] + 2 Sodium [cytoplasm]

59. thymd transport
   Thymidine [extracellular space] → Thymidine [cytoplasm]

60. L-tryptophan transport
   L-Tryptophan [extracellular space] ⇌ L-tryptophan [cytoplasm]

61. L-tryptophan transport in via sodium symport
   L-Tryptophan [extracellular space] + Sodium [extracellular space] → L-tryptophan [cytoplasm] + Sodium [cytoplasm]

62. glucuronidated compound transport
   H2O [cytoplasm] + ATP [cytoplasm] + Tststeroneglc c [cytoplasm] → ADP [cytoplasm] + Phosphate [cytoplasm] + H+ [cytoplasm] + Tststeroneglc c [extracellular space]

63. L-tyrosine transport
   L-Tyrosine [extracellular space] ⇌ L-Tyrosine [cytoplasm]

64. L-tyrosine transport in via sodium symport
   L-Tyrosine [extracellular space] + Sodium [extracellular space] → L-Tyrosine [cytoplasm] + Sodium [cytoplasm]

65. uridine facilated transport in cytosol
   Uridine [extracellular space] ⇌ Uridine [cytoplasm]

66. L-valine transport in via sodium symport
   L-Valine [extracellular space] + Sodium [extracellular space] → L-Valine [cytoplasm] + Sodium [cytoplasm]

67. L-valine transport via diffusion (extracellular to cytosol)
   L-Valine [extracellular space] ⇌ L-Valine [cytoplasm]

68. hydrolysis of cholesterol ester by cholesterol esterase  [plasma membrane], EC 3.1.1.13
   H2O + cholesterol ester → H+ + Chsterol c + R total  (extracellular space)

69. triacylglycerol transport
   Triacylglycerol [extracellular space] ⇌ Triacylglycerol [cytoplasm]

70. phosphatidylethanolamine transport
   Phosphatidylethanolamine [cytoplasm] ⇌ Phosphatidylethanolamine [extracellular space]

71. bicarbonate transport (Na/HCO3 1:2 cotransport)
   2 Bicarbonate [extracellular space] + Sodium [extracellular space] ⇌ 2 Bicarbonate [cytoplasm] + Sodium [cytoplasm]

72. bicarbonate transport (Na/HCO3 cotransport)
   3 Bicarbonate [extracellular space] + Sodium [extracellular space] ⇌ 3 Bicarbonate [cytoplasm] + Sodium [cytoplasm]

73. bilirubin beta-diglucuronide transport via bicarbonate countertransport
   Bicarbonate [cytoplasm] + Bildglcur c [extracellular space] ⇌ Bicarbonate [extracellular space] + Bildglcur c [cytoplasm]

74. bilirubin beta-diglucuronide transport MDR
   H2O [cytoplasm] + ATP [cytoplasm] + Bildglcur c [cytoplasm] → ADP [cytoplasm] + Phosphate [cytoplasm] + H+ [cytoplasm] + Bildglcur c [extracellular space]

75. bicarbonate transport (Cl-/HCO3- exchange)
   Bicarbonate [extracellular space] + Chloride [cytoplasm] ⇌ Bicarbonate [cytoplasm] + Chloride [extracellular space]

76. chloride transport via formate countertransport
   Formate [cytoplasm] + 2 Chloride [extracellular space] → Formate [extracellular space] + 2 Chloride [cytoplasm]

77. glycine reversible transport via sodium and chloride symport (2:1:1)
   Glycine [extracellular space] + Chloride [extracellular space] + 2 Sodium [extracellular space] ⇌ Glycine [cytoplasm] + Chloride [cytoplasm] + 2 Sodium [cytoplasm]

78. bicarbonate transport (HCl/NaHCO3 exchange)
   H+ [cytoplasm] + Bicarbonate [extracellular space] + Chloride [cytoplasm] + Sodium [extracellular space] ⇌ H+ [extracellular space] + Bicarbonate [cytoplasm] + Chloride [extracellular space] + Sodium [cytoplasm]

79. chloride transport via bicarbonate countertransport (2:1)
   Bicarbonate [cytoplasm] + 2 Chloride [extracellular space] → Bicarbonate [extracellular space] + 2 Chloride [cytoplasm]

80. sulfate transport via chloride countertransport (2:1)
   2 Sulfate [extracellular space] + Chloride [cytoplasm] → 2 Sulfate [cytoplasm] + Chloride [extracellular space]

81. bicarbonate transport (Na/HCO3 cotransport)
   Bicarbonate [extracellular space] + Sodium [extracellular space] ⇌ Bicarbonate [cytoplasm] + Sodium [cytoplasm]

82. prostaglandin transport via bicarbonate countertransport
   Bicarbonate [cytoplasm] + Prostge2 c [extracellular space] ⇌ Bicarbonate [extracellular space] + Prostge2 c [cytoplasm]

83. T3 transport via bicarbonate countertransport
   Bicarbonate [cytoplasm] + Triodthy c [extracellular space] ⇌ Bicarbonate [extracellular space] + Triodthy c [cytoplasm]

84. prostaglandin uniport
   Prostge2 c [extracellular space] ⇌ Prostge2 c [cytoplasm]

85. prostaglandine E2 transport (ATP-dependent)
   H2O [cytoplasm] + ATP [cytoplasm] + Prostge2 c [cytoplasm] → ADP [cytoplasm] + Phosphate [cytoplasm] + H+ [cytoplasm] + Prostge2 c [extracellular space]

86. sulfate transport via bicarbonate countertransport
   Sulfate [extracellular space] + 2 Bicarbonate [cytoplasm] → Sulfate [cytoplasm] + 2 Bicarbonate [extracellular space]

87. D-alanine/glycine reversible exchange
   Glycine [cytoplasm] + D-Alanine [extracellular space] ⇌ Glycine [extracellular space] + D-Alanine [cytoplasm]

88. L-alanine/glutamine reversible exchange
   L-Glutamine [cytoplasm] + D-Alanine [extracellular space] ⇌ L-Glutamine [extracellular space] + D-Alanine [cytoplasm]

89. L-alanine/glutamine reversible exchange
   L-Alanine [extracellular space] + L-Glutamine [cytoplasm] ⇌ L-Alanine [cytoplasm] + L-Glutamine [extracellular space]

90. L-alanine/glycine reversible exchange
   Glycine [cytoplasm] + L-Alanine [extracellular space] ⇌ Glycine [extracellular space] + L-Alanine [cytoplasm]

91. L-alanine reversible transport via proton symport
   L-Alanine [extracellular space] + H+ [extracellular space] ⇌ L-Alanine [cytoplasm] + H+ [cytoplasm]

92. Alanine transport (Na, H coupled)
   L-Alanine [extracellular space] + H+ [cytoplasm] + 2 Sodium [extracellular space] ⇌ L-Alanine [cytoplasm] + H+ [extracellular space] + 2 Sodium [cytoplasm]

93. L-alanine/L-asparagine Na-dependent exchange (Asn-L in)
   L-Alanine [cytoplasm] + L-Asparagine [extracellular space] + Sodium [extracellular space] → L-Alanine [extracellular space] + L-Asparagine [cytoplasm] + Sodium [cytoplasm]

94. L-alanine/L-asparagine Na-dependent exchange (Ala-L in)
   L-Alanine [extracellular space] + L-Asparagine [cytoplasm] + Sodium [extracellular space] → L-Alanine [cytoplasm] + L-Asparagine [extracellular space] + Sodium [cytoplasm]

95. L-alanine/L-cysteine Na-dependent exchange (Ala-L in)
   L-Alanine [cytoplasm] + L-Cysteine [extracellular space] + Sodium [extracellular space] → L-Alanine [extracellular space] + L-Cysteine [cytoplasm] + Sodium [cytoplasm]

96. L-alanine/L-cysteine Na-dependent exchange (Ala-L in)
   L-Alanine [extracellular space] + L-Cysteine [cytoplasm] + Sodium [extracellular space] → L-Alanine [cytoplasm] + L-Cysteine [extracellular space] + Sodium [cytoplasm]

97. L-alanine/L-glutamine Na-dependent exchange (Gln-L in)
   L-Alanine [cytoplasm] + L-Glutamine [extracellular space] + Sodium [extracellular space] → L-Alanine [extracellular space] + L-Glutamine [cytoplasm] + Sodium [cytoplasm]

98. L-alanine/L-glutamine Na-dependent exchange (Ala-L in)
   L-Alanine [extracellular space] + L-Glutamine [cytoplasm] + Sodium [extracellular space] → L-Alanine [cytoplasm] + L-Glutamine [extracellular space] + Sodium [cytoplasm]

99. L-alanine/L-serine Na-dependent exchange (Ser-L in)
   L-Alanine [cytoplasm] + L-Serine [extracellular space] + Sodium [extracellular space] → L-Alanine [extracellular space] + L-Serine [cytoplasm] + Sodium [cytoplasm]

100. L-alanine/L-serine Na-dependent exchange (Ala-L in)
   L-Alanine [extracellular space] + L-Serine [cytoplasm] + Sodium [extracellular space] → L-Alanine [cytoplasm] + L-Serine [extracellular space] + Sodium [cytoplasm]

101. L-alanine/L-threonine Na-dependent exchange (Thr-L in)
   L-Alanine [cytoplasm] + L-Threonine [extracellular space] + Sodium [extracellular space] → L-Alanine [extracellular space] + L-Threonine [cytoplasm] + Sodium [cytoplasm]

102. L-alanine/L-threonine Na-dependent exchange (Ala-L in)
   L-Alanine [extracellular space] + L-Threonine [cytoplasm] + Sodium [extracellular space] → L-Alanine [cytoplasm] + L-Threonine [extracellular space] + Sodium [cytoplasm]

103. L-threonine/L-asparagine Na-dependent exchange (Thr-L in)
   L-Asparagine [cytoplasm] + L-Threonine [extracellular space] + Sodium [extracellular space] → L-Asparagine [extracellular space] + L-Threonine [cytoplasm] + Sodium [cytoplasm]

104. L-cysteine/L-asparagine Na-dependent exchange (Asn-L in)
   L-Cysteine [cytoplasm] + L-Asparagine [extracellular space] + Sodium [extracellular space] → L-Cysteine [extracellular space] + L-Asparagine [cytoplasm] + Sodium [cytoplasm]

105. Asparagine transport (Na, H coupled)
   H+ [cytoplasm] + L-Asparagine [extracellular space] + 2 Sodium [extracellular space] ⇌ H+ [extracellular space] + L-Asparagine [cytoplasm] + 2 Sodium [cytoplasm]

106. L-cysteine/L-asparagine Na-dependent exchange (Cys-L in)
   L-Cysteine [extracellular space] + L-Asparagine [cytoplasm] + Sodium [extracellular space] → L-Cysteine [cytoplasm] + L-Asparagine [extracellular space] + Sodium [cytoplasm]

107. L-glutamine/L-asparagine Na-dependent exchange (Asn-L in)
   L-Glutamine [cytoplasm] + L-Asparagine [extracellular space] + Sodium [extracellular space] → L-Glutamine [extracellular space] + L-Asparagine [cytoplasm] + Sodium [cytoplasm]

108. L-glutamine/L-asparagine Na-dependent exchange (Gln-L in)
   L-Glutamine [extracellular space] + L-Asparagine [cytoplasm] + Sodium [extracellular space] → L-Glutamine [cytoplasm] + L-Asparagine [extracellular space] + Sodium [cytoplasm]

109. L-serine/L-asparagine Na-dependent exchange (Asn-L in)
   L-Serine [cytoplasm] + L-Asparagine [extracellular space] + Sodium [extracellular space] → L-Serine [extracellular space] + L-Asparagine [cytoplasm] + Sodium [cytoplasm]

110. L-serine/L-asparagine Na-dependent exchange (Ser-L in)
   L-Serine [extracellular space] + L-Asparagine [cytoplasm] + Sodium [extracellular space] → L-Serine [cytoplasm] + L-Asparagine [extracellular space] + Sodium [cytoplasm]

111. L-threonine/L-asparagine Na-dependent exchange (Asn-L in)
   L-Asparagine [extracellular space] + L-Threonine [cytoplasm] + Sodium [extracellular space] → L-Asparagine [cytoplasm] + L-Threonine [extracellular space] + Sodium [cytoplasm]

112. L-cysteine/L-threonine Na-dependent exchange (Thr-L in)
   L-Cysteine [cytoplasm] + L-Threonine [extracellular space] + Sodium [extracellular space] → L-Cysteine [extracellular space] + L-Threonine [cytoplasm] + Sodium [cytoplasm]

113. L-cysteine/L-glutamine Na-dependent exchange (Cys-L in)
   L-Glutamine [cytoplasm] + L-Cysteine [extracellular space] + Sodium [extracellular space] → L-Glutamine [extracellular space] + L-Cysteine [cytoplasm] + Sodium [cytoplasm]

114. L-cysteine/L-glutamine reversible exchanger
   L-Glutamine [cytoplasm] + L-Cysteine [extracellular space] ⇌ L-Glutamine [extracellular space] + L-Cysteine [cytoplasm]

115. L-cysteine/glycine exchanger
   Glycine [extracellular space] + L-Cysteine [cytoplasm] → Glycine [cytoplasm] + L-Cysteine [extracellular space]

116. L-serine/L-cysteine Na-dependent exchange (Cys-L in)
   L-Serine [cytoplasm] + L-Cysteine [extracellular space] + Sodium [extracellular space] → L-Serine [extracellular space] + L-Cysteine [cytoplasm] + Sodium [cytoplasm]

117. L-cysteine transport via diffusion (extracellular to cytosol)
   L-Cysteine [extracellular space] ⇌ L-Cysteine [cytoplasm]

118. L-cysteine/L-glutamine Na-dependent exchange (Gln-L in)
   L-Glutamine [extracellular space] + L-Cysteine [cytoplasm] + Sodium [extracellular space] → L-Glutamine [cytoplasm] + L-Cysteine [extracellular space] + Sodium [cytoplasm]

119. L-cysteine/L-threonine Na-dependent exchange (Cys-L in)
   L-Cysteine [extracellular space] + L-Threonine [cytoplasm] + Sodium [extracellular space] → L-Cysteine [cytoplasm] + L-Threonine [extracellular space] + Sodium [cytoplasm]

120. L-serine/L-cysteine Na-dependent exchange (Ser-L in)
   L-Serine [extracellular space] + L-Cysteine [cytoplasm] + Sodium [extracellular space] → L-Serine [cytoplasm] + L-Cysteine [extracellular space] + Sodium [cytoplasm]

121. L-cysteine reversible transport via sodium symport
   L-Cysteine [extracellular space] + Sodium [extracellular space] → L-Cysteine [cytoplasm] + Sodium [cytoplasm]

122. L-cystine/glycine exchanger (cystine in)
   L-Serine [cytoplasm] + L-Cystine [extracellular space] → L-Serine [extracellular space] + L-Cystine [cytoplasm]

123. L-serine/L-glutamine Na-dependent exchange (Ser-L in)
   L-Glutamine [cytoplasm] + L-Serine [extracellular space] + Sodium [extracellular space] → L-Glutamine [extracellular space] + L-Serine [cytoplasm] + Sodium [cytoplasm]

124. L-serine/L-glutamine Na-dependent exchange (Gln-L in)
   L-Glutamine [extracellular space] + L-Serine [cytoplasm] + Sodium [extracellular space] → L-Glutamine [cytoplasm] + L-Serine [extracellular space] + Sodium [cytoplasm]

125. Glutamine transport (Na, H coupled)
   L-Glutamine [extracellular space] + H+ [cytoplasm] + 2 Sodium [extracellular space] ⇌ L-Glutamine [cytoplasm] + H+ [extracellular space] + 2 Sodium [cytoplasm]

126. L-Serine/Glutamine reversible exchange
   L-Glutamine [cytoplasm] + L-Serine [extracellular space] ⇌ L-Glutamine [extracellular space] + L-Serine [cytoplasm]

127. L-threonine/L-glutamine Na-dependent exchange (Gln-L in)
   L-Glutamine [extracellular space] + L-Threonine [cytoplasm] + Sodium [extracellular space] → L-Glutamine [cytoplasm] + L-Threonine [extracellular space] + Sodium [cytoplasm]

128. L-threonine/L-glutamine Na-dependent exchange (Thr-L in)
   L-Glutamine [cytoplasm] + L-Threonine [extracellular space] + Sodium [extracellular space] → L-Glutamine [extracellular space] + L-Threonine [cytoplasm] + Sodium [cytoplasm]

129. L-glutamine reversible transport via sodium symport
   L-Glutamine [extracellular space] + Sodium [extracellular space] → L-Glutamine [cytoplasm] + Sodium [cytoplasm]

130. L-threonine/glycine reversible exchange
   L-Glutamine [cytoplasm] + L-Threonine [extracellular space] ⇌ L-Glutamine [extracellular space] + L-Threonine [cytoplasm]

131. L-serine/L-threonine Na-dependent exchange (Ser-L in)
   L-Serine [extracellular space] + L-Threonine [cytoplasm] + Sodium [extracellular space] → L-Serine [cytoplasm] + L-Threonine [extracellular space] + Sodium [cytoplasm]

132. L-Serine/Glycine reversible exchange
   Glycine [cytoplasm] + L-Serine [extracellular space] ⇌ Glycine [extracellular space] + L-Serine [cytoplasm]

133. glycine reversible transport via proton symport
   Glycine [extracellular space] + H+ [extracellular space] ⇌ Glycine [cytoplasm] + H+ [cytoplasm]

134. Glycine secretion via secretory vesicle (ATP driven)
   H2O [cytoplasm] + ATP [cytoplasm] + 3 Glycine [cytoplasm] → ADP [cytoplasm] + Phosphate [cytoplasm] + 3 Glycine [extracellular space] + H+ [cytoplasm]

135. glycine transport via sodium symport
   Glycine [extracellular space] + Sodium [extracellular space] → Glycine [cytoplasm] + Sodium [cytoplasm]

136. L-threonine/glycine reversible exchange
   Glycine [cytoplasm] + L-Threonine [extracellular space] ⇌ Glycine [extracellular space] + L-Threonine [cytoplasm]

137. L-serine/L-threonine Na-dependent exchange (Thr-L in)
   L-Serine [cytoplasm] + L-Threonine [extracellular space] + Sodium [extracellular space] → L-Serine [extracellular space] + L-Threonine [cytoplasm] + Sodium [cytoplasm]

138. Serine/Lysine Na-dependent exchange (Ser in)
   L-Lysine [cytoplasm] + L-Serine [extracellular space] + Sodium [extracellular space] → L-Lysine [extracellular space] + L-Serine [cytoplasm] + Sodium [cytoplasm]

139. L-lysine transport in via sodium symport
   L-Lysine [extracellular space] + Sodium [extracellular space] → L-Lysine [cytoplasm] + Sodium [cytoplasm]

140. Arginine/Lysine exchanger (Arg in)
   L-Lysine [cytoplasm] + L-Arginine [extracellular space] → L-Lysine [extracellular space] + L-Arginine [cytoplasm]

141. L-serine via sodium symport
   L-Serine [extracellular space] + Sodium [extracellular space] → L-Serine [cytoplasm] + Sodium [cytoplasm]

142. L-threonine via sodium symport
   L-Threonine [extracellular space] + Sodium [extracellular space] → L-Threonine [cytoplasm] + Sodium [cytoplasm]

143. L-asparagine transport in via sodium symport
   L-Asparagine [extracellular space] + Sodium [extracellular space] → L-Asparagine [cytoplasm] + Sodium [cytoplasm]

144. Alanine-Sodium symporter
   L-Alanine [extracellular space] + Sodium [extracellular space] → L-Alanine [cytoplasm] + Sodium [cytoplasm]

145. 4-aminobutyrate reversible transport in via proton symport
   H+ [extracellular space] + 4-Aminobutanoate [extracellular space] ⇌ H+ [cytoplasm] + 4-Aminobutanoate [cytoplasm]

146. 4-aminobutyrate reversible transport in via sodium symport (1:2)
   4-Aminobutanoate [extracellular space] + 2 Sodium [extracellular space] ⇌ 4-Aminobutanoate [cytoplasm] + 2 Sodium [cytoplasm]

147. GABA secretion via secretory vesicle (ATP driven)
   H2O [cytoplasm] + ATP [cytoplasm] + 3 4-Aminobutanoate [cytoplasm] → ADP [cytoplasm] + Phosphate [cytoplasm] + H+ [cytoplasm] + 3 4-Aminobutanoate [extracellular space]

148. Dopamine secretion via secretory vesicle (ATP driven)
   2 H2O [cytoplasm] + 2 ATP [cytoplasm] + 3 Dopamine [cytoplasm] → 2 ADP [cytoplasm] + 2 Phosphate [cytoplasm] + 2 H+ [cytoplasm] + 3 Dopamine [extracellular space]

149. Dopamine reversible transport in via sodium symport (1:2)
   2 Sodium [extracellular space] + Dopamine [extracellular space] ⇌ 2 Sodium [cytoplasm] + Dopamine [cytoplasm]

150. Dopamine uniport
   Dopamine [extracellular space] ⇌ Dopamine [cytoplasm]

151. Histamine secretion via secretory vesicle (ATP driven)
   2 H2O [cytoplasm] + 2 ATP [cytoplasm] + 3 Hista c [cytoplasm] → 2 ADP [cytoplasm] + 2 Phosphate [cytoplasm] + 2 H+ [cytoplasm] + 3 Hista c [extracellular space]

152. Histamine uniport
   Hista c [extracellular space] ⇌ Hista c [cytoplasm]

153. L-leucine transport in via sodium symport
   L-Leucine [extracellular space] + Sodium [extracellular space] → L-Leucine [cytoplasm] + Sodium [cytoplasm]

154. L-leucine transport via diffusion (extracellular to cytosol)
   L-Leucine [extracellular space] ⇌ L-Leucine [cytoplasm]

155. Methionine/Leucine exchange (Met in)
   L-Methionine [extracellular space] + L-Leucine [cytoplasm] → L-Methionine [cytoplasm] + L-Leucine [extracellular space]

156. Noradrenaline secretion via secretory vesicle (ATP driven)
   2 H2O [cytoplasm] + 2 ATP [cytoplasm] + 3 Nrpphr c [cytoplasm] → 2 ADP [cytoplasm] + 2 Phosphate [cytoplasm] + 2 H+ [cytoplasm] + 3 Nrpphr c [extracellular space]

157. Norepinephrine reversible transport in via sodium symport (1:2)
   Nrpphr c [extracellular space] + 2 Sodium [extracellular space] ⇌ Nrpphr c [cytoplasm] + 2 Sodium [cytoplasm]

158. Norepinephrine uniport
   Nrpphr c [extracellular space] ⇌ Nrpphr c [cytoplasm]

Subsystem: Transport, extracellular